One subsystem of AGORA2 Escherichia coli 2722950, a genome-scale metabolic model of Escherichia coli 2722950, version 2.01: 17 reactions and 18 genes.

1. ATP phosphoribosyltransferase, EC 2.4.2.17
   ATP + 5-Phospho-alpha-D-ribose 1-diphosphate -> Diphosphate + 1-(5-Phosphoribosyl)-ATP  (cytosol)
   Genes: 1116121.3.2454_1.peg

2. phosphoribosyl-ATP pyrophosphatase, EC 3.6.1.31
   H2O + 1-(5-Phosphoribosyl)-ATP -> H+ + Diphosphate + 1-(5-Phosphoribosyl)-AMP  (cytosol)
   Genes: 1116121.3.2461_5_4.peg

3. phosphoribosyl-AMP cyclohydrolase, EC 3.5.4.19
   H2O + 1-(5-Phosphoribosyl)-AMP -> 1-(5-Phosphoribosyl)-5-[(5-phosphoribosylamino)methylideneamino]imidazole-4-carboxamide  (cytosol)
   Genes: 1116121.3.2461_5_4.peg

4. 1-(5-phosphoribosyl)-5-[(5-phosphoribosylamino)methylideneamino)imidazole-4-carboxamide isomerase, EC 5.3.1.16
   1-(5-Phosphoribosyl)-5-[(5-phosphoribosylamino)methylideneamino]imidazole-4-carboxamide <-> 5-[(5-phospho-1-deoxyribulos-1-ylamino)methylideneamino]-1-(5-phosphoribosyl)imidazole-4-carboxamide  (cytosol)
   Genes: 1116121.3.2459_6.peg

5. Imidazole-glycerol-3-phosphate synthase, EC 2.4.2.-
   L-glutamine + 5-[(5-phospho-1-deoxyribulos-1-ylamino)methylideneamino]-1-(5-phosphoribosyl)imidazole-4-carboxamide -> 5-Amino-1-(5-Phospho-D-ribosyl)imidazole-4-carboxamide + D-erythro-1-(Imidazol-4-yl)glycerol 3-phosphate + L-glutamate + H+  (cytosol)
   Genes: 1116121.3.2458_7.peg

6. imidazoleglycerol-phosphate dehydratase, EC 4.2.1.19
   D-erythro-1-(Imidazol-4-yl)glycerol 3-phosphate -> H2O + 3-(Imidazol-4-yl)-2-oxopropyl phosphate  (cytosol)
   Genes: 1116121.3.2457_11_8.peg

7. Histidinol-phosphate aminotransferase (EC 2.6.1.9)
   2-Oxoglutarate + L-Histidinol phosphate <-> L-glutamate + 3-(Imidazol-4-yl)-2-oxopropyl phosphate  (cytosol)
   Genes: 1116121.3.2456_9.peg

8. histidinol-phosphatase, EC 3.1.3.15
   H2O + L-Histidinol phosphate -> L-Histidinol + phosphate  (cytosol)
   Genes: 1116121.3.2457_11_8.peg

9. histidinol dehydrogenase, EC 1.1.1.23
   H2O + L-Histidinol + 2 NAD+ -> 3 H+ + L-histidine + 2 NADH  (cytosol)
   Genes: 1116121.3.2455_15.peg

10. Histidine Decarboxylase, EC 4.1.1.22, 4.1.1.28
   H+ + L-histidine -> CO2 + Histamine  (cytosol)
   Genes: EC2722950_RS22710 or WP_001005586.1

11. L-histidinol:NAD+ oxidoreductase
   L-Histidinol + NAD+ <-> H+ + L-Histidinal + NADH  (cytosol)
   Genes: (WP_001738209.1 or EC2722950_RS12520) or (EC2722950_RS12520 or WP_001738209.1)

12. L-histidinal:NAD+ oxidoreductase
   H2O + L-Histidinal + NAD+ -> 2 H+ + L-histidine + NADH  (cytosol)
   Genes: (WP_001738209.1 or EC2722950_RS12520) or (EC2722950_RS12520 or WP_001738209.1)

13. Imidazole Acetaldeyde Dehydrogenase, EC 1.2.1.3
   H2O + imidazole-4-acetaldehyde + NAD+ -> 2 H+ + imidazol-4-ylacetate + NADH  (cytosol)
   Genes: WP_000153502.1 or WP_001414278.1

14. iad[c] amidohydrolase, EC 3.5.1.4
   H2O + Indole-3-acetamide -> indole-3-acetate + Ammonium  (cytosol)
   Genes: EC2722950_RS02495

15. Imidazolonepropionase, EC 3.5.2.7
   4-Imidazolone-5-propanoate + H2O -> N-Formimidoyl-L-glutamate + H+  (cytosol)
   Genes: WP_071606920.1

16. formimidoylglutamase, EC 3.5.3.8
   N-Formimidoyl-L-glutamate + H2O + H+ -> Formamide + L-glutamate  (cytosol)
   Genes: EC2722950_RS22910

17. N-Formyl-L-aspartate amidohydrolase
   H2O + N-Formyl-L-aspartate <-> L-aspartate + Formate  (cytosol)
   Genes: EC2722950_RS10685 or WP_001738066.1

Genes: 1116121.3.2454_1.peg, EC2722950_RS22910, EC2722950_RS22710, WP_001005586.1, 1116121.3.2455_15.peg, WP_001738209.1, EC2722950_RS12520, 1116121.3.2457_11_8.peg, 1116121.3.2456_9.peg, 1116121.3.2458_7.peg, WP_000153502.1, WP_001414278.1, EC2722950_RS02495, WP_071606920.1, EC2722950_RS10685, WP_001738066.1, 1116121.3.2461_5_4.peg, 1116121.3.2459_6.peg

Subsystem: Histidine metabolism